2-Oxocarboxylic acid metabolism - Corynebacterium liangguodongii
KEGG pathway clia01210
Organism: Corynebacterium liangguodongii (Prokaryotes > Bacteria > Actinomycetota > Corynebacterium)
Projected from a reference pathway through KEGG orthologs, so not all of it need apply to this organism.
Class: Pathway map

2-Oxocarboxylic acids, also called 2-oxo acids and alpha-keto acids, are the most elementary set of metabolites that includes pyruvate (2-oxopropanoate), 2-oxobutanoate, oxaloacetate (2-oxosuccinate) and 2-oxoglutarate. This diagram illustrates the architecture of chain extension and modification reaction modules for 2-oxocarboxylic acids. The chain extension module RM001 is a tricarboxylic pathway where acetyl-CoA derived carbon is used to extend the chain length by one. The chain modification modules RM002 (including RM032) and RM033, together with a reductive amination step (RC00006 or RC00036), generate basic and branched-chain amino acids, respectively. The modification module RM030 is used in the biosynthesis of glucosinolates, a class of plant secondary metabolites, for conversion to oxime followed by addition of thio-glucose moiety. Furthermore, the chain extension from 2-oxoadipate to 2-oxosuberate is followed by coenzyme B biosynthesis in methonogenic archaea.

Valine/isoleucine biosynthesis, pyruvate => valine / 2-oxobutanoate => isoleucine (module M00019, complete in this genome):
1. Pyruvate => (S)-2-Acetolactate. (S)-2-Acetolactate + CO2 <=> 2 Pyruvate (R00226, EC 2.2.1.6). Catalysed by acetolactate synthase I/II/III large subunit: C3E79_04735; acetolactate synthase I/III small subunit: C3E79_04740.
2. (S)-2-Acetolactate <=> 3-Hydroxy-3-methyl-2-oxobutanoic acid (R05071, EC 1.1.1.86). Catalysed by ketol-acid reductoisomerase: C3E79_04745.
3. 3-Hydroxy-3-methyl-2-oxobutanoic acid => (R)-2,3-Dihydroxy-3-methylbutanoate. (R)-2,3-Dihydroxy-3-methylbutanoate + NADP+ <=> 3-Hydroxy-3-methyl-2-oxobutanoic acid + NADPH + H+ (R04440, EC 1.1.1.86). Catalysed by ketol-acid reductoisomerase: C3E79_04745.
- Alternative to steps 2-3: (S)-2-Acetolactate => (R)-2,3-Dihydroxy-3-methylbutanoate. (R)-2,3-Dihydroxy-3-methylbutanoate + NADP+ <=> (S)-2-Acetolactate + NADPH + H+ (R04439, EC 1.1.1.86). Catalysed by ketol-acid reductoisomerase: C3E79_04745.
4. (R)-2,3-Dihydroxy-3-methylbutanoate => 3-Methyl-2-oxobutanoic acid. (R)-2,3-Dihydroxy-3-methylbutanoate <=> 3-Methyl-2-oxobutanoic acid + H2O (R04441, EC 4.2.1.9). Catalysed by dihydroxy-acid dehydratase: C3E79_04720.
5. 3-Methyl-2-oxobutanoic acid <=> L-Valine. L-Valine + 2-Oxoglutarate <=> 3-Methyl-2-oxobutanoic acid + L-Glutamate (R01214, EC 2.6.1.42). Catalysed by branched-chain amino acid aminotransferase: C3E79_07715.
6. New starting compound: 2-Oxobutanoate => (S)-2-Aceto-2-hydroxybutanoate. Pyruvate + 2-Oxobutanoate <=> (S)-2-Aceto-2-hydroxybutanoate + CO2 (R08648, EC 2.2.1.6). Catalysed by acetolactate synthase I/II/III large subunit: C3E79_04735; acetolactate synthase I/III small subunit: C3E79_04740.
7. (S)-2-Aceto-2-hydroxybutanoate <=> (R)-3-Hydroxy-3-methyl-2-oxopentanoate (R05069, EC 1.1.1.86). Catalysed by ketol-acid reductoisomerase: C3E79_04745.
8. (R)-3-Hydroxy-3-methyl-2-oxopentanoate => (R)-2,3-Dihydroxy-3-methylpentanoate. (R)-2,3-Dihydroxy-3-methylpentanoate + NADP+ <=> (R)-3-Hydroxy-3-methyl-2-oxopentanoate + NADPH + H+ (R05068, EC 1.1.1.86). Catalysed by ketol-acid reductoisomerase: C3E79_04745.
9. (R)-2,3-Dihydroxy-3-methylpentanoate => (S)-3-Methyl-2-oxopentanoic acid. (R)-2,3-Dihydroxy-3-methylpentanoate <=> (S)-3-Methyl-2-oxopentanoic acid + H2O (R05070, EC 4.2.1.9). Catalysed by dihydroxy-acid dehydratase: C3E79_04720.
10. (S)-3-Methyl-2-oxopentanoic acid <=> L-Isoleucine. L-Isoleucine + 2-Oxoglutarate <=> (S)-3-Methyl-2-oxopentanoic acid + L-Glutamate (R02199, EC 2.6.1.42). Catalysed by branched-chain amino acid aminotransferase: C3E79_07715.

Citrate cycle, first carbon oxidation, oxaloacetate => 2-oxoglutarate (module M00010, complete in this genome):
1. Oxaloacetate + Acetyl-CoA => Citrate. Citrate + CoA <=> Acetyl-CoA + H2O + Oxaloacetate (R00351, EC 2.3.3.1, 2.3.3.5). Catalysed by citrate synthase: C3E79_03260; 2-methylcitrate synthase: C3E79_02505.
2. Citrate => Isocitrate. Citrate <=> cis-Aconitate + H2O (R01325, EC 4.2.1.3). Catalysed by aconitate hydratase: acnA (C3E79_05690). Then: Isocitrate <=> cis-Aconitate + H2O (R01900, EC 4.2.1.3). Catalysed by aconitate hydratase: acnA. Alternatively: Citrate <=> Isocitrate (R01324, EC 4.2.1.3). Catalysed by aconitate hydratase: acnA.
3. Isocitrate => 2-Oxoglutarate. Isocitrate + NADP+ <=> Oxalosuccinate + NADPH + H+ (R01899, EC 1.1.1.42). Catalysed by isocitrate dehydrogenase: C3E79_02390. Then: Oxalosuccinate <=> 2-Oxoglutarate + CO2 (R00268, EC 1.1.1.42). Catalysed by isocitrate dehydrogenase: C3E79_02390. Alternatively: Isocitrate + NADP+ <=> 2-Oxoglutarate + CO2 + NADPH + H+ (R00267, EC 1.1.1.42). Catalysed by isocitrate dehydrogenase: C3E79_02390.

Ornithine biosynthesis, glutamate => ornithine (module M00028, complete in this genome):
1. L-Glutamate => N-Acetyl-L-glutamate. Acetyl-CoA + L-Glutamate <=> CoA + N-Acetyl-L-glutamate (R00259, EC 2.3.1.1). Catalysed by glutamate N-acetyltransferase / amino-acid N-acetyltransferase: C3E79_05210; N-acetylglutamate synthase: C3E79_09600.
2. N-Acetyl-L-glutamate => N-Acetyl-L-glutamate 5-phosphate. ATP + N-Acetyl-L-glutamate <=> ADP + N-Acetyl-L-glutamate 5-phosphate (R02649, EC 2.7.2.8). Catalysed by acetylglutamate kinase: argB (C3E79_05215).
3. N-Acetyl-L-glutamate 5-phosphate => N-Acetyl-L-glutamate 5-semialdehyde. N-Acetyl-L-glutamate 5-semialdehyde + Orthophosphate + NADP+ <=> N-Acetyl-L-glutamate 5-phosphate + NADPH + H+ (R03443, EC 1.2.1.38). Catalysed by N-acetyl-gamma-glutamyl-phosphate reductase: C3E79_05205.
4. N-Acetyl-L-glutamate 5-semialdehyde => N-Acetylornithine. N-Acetylornithine + 2-Oxoglutarate <=> N-Acetyl-L-glutamate 5-semialdehyde + L-Glutamate (R02283, EC 2.6.1.11). Catalysed by acetylornithine/N-succinyldiaminopimelate aminotransferase: C3E79_05220.
5. N-Acetylornithine => L-Ornithine. N-Acetylornithine + L-Glutamate <=> L-Ornithine + N-Acetyl-L-glutamate (R02282, EC 2.3.1.35). Catalysed by glutamate N-acetyltransferase / amino-acid N-acetyltransferase: C3E79_05210.

Leucine biosynthesis, 2-oxoisovalerate => 2-oxoisocaproate (module M00432, complete in this genome):
1. 3-Methyl-2-oxobutanoic acid + Acetyl-CoA => alpha-Isopropylmalate. alpha-Isopropylmalate + CoA <=> Acetyl-CoA + 3-Methyl-2-oxobutanoic acid + H2O (R01213, EC 2.3.3.13). Catalysed by 2-isopropylmalate synthase: leuA (C3E79_00800).
2. alpha-Isopropylmalate => (2R,3S)-3-Isopropylmalate. alpha-Isopropylmalate <=> 2-Isopropylmaleate + H2O (R03968, EC 4.2.1.33). Catalysed by 3-isopropylmalate/(R)-2-methylmalate dehydratase large subunit: leuC (C3E79_04895); 3-isopropylmalate/(R)-2-methylmalate dehydratase small subunit: leuD (C3E79_04900). Then: (2R,3S)-3-Isopropylmalate <=> 2-Isopropylmaleate + H2O (R04001, EC 4.2.1.33). Catalysed by 3-isopropylmalate/(R)-2-methylmalate dehydratase large subunit: leuC; 3-isopropylmalate/(R)-2-methylmalate dehydratase small subunit: leuD.
3. (2R,3S)-3-Isopropylmalate => 4-Methyl-2-oxopentanoate. (2R,3S)-3-Isopropylmalate + NAD+ <=> (2S)-2-Isopropyl-3-oxosuccinate + NADH + H+ (R04426, EC 1.1.1.85). Catalysed by 3-isopropylmalate dehydrogenase: C3E79_04780. Then: 4-Methyl-2-oxopentanoate + CO2 <=> (2S)-2-Isopropyl-3-oxosuccinate (R01652). Non-enzymatic.

Isoleucine biosynthesis, pyruvate => 2-oxobutanoate (module M00535, partly present):
1. Pyruvate => (R)-2-Methylmalate. Reaction R07399. No gene is listed for this step.
2. (R)-2-Methylmalate => 2-Methylmaleate. (R)-2-Methylmalate <=> 2-Methylmaleate + H2O (R03896, EC 4.2.1.35). Catalysed by 3-isopropylmalate/(R)-2-methylmalate dehydratase large subunit: leuC; 3-isopropylmalate/(R)-2-methylmalate dehydratase small subunit: leuD.
3. 2-Methylmaleate => D-erythro-3-Methylmalate. 2-Methylmaleate + H2O <=> D-erythro-3-Methylmalate (R03898, EC 4.2.1.35). Catalysed by 3-isopropylmalate/(R)-2-methylmalate dehydratase large subunit: leuC; 3-isopropylmalate/(R)-2-methylmalate dehydratase small subunit: leuD.
4. D-erythro-3-Methylmalate => 2-Oxobutanoate. 2-Oxobutanoate + CO2 + NADH + H+ <=> D-erythro-3-Methylmalate + NAD+ (R00994, EC 1.1.1.85). Catalysed by 3-isopropylmalate dehydrogenase: C3E79_04780.

Further reactions:
- L-Aspartate => 4-Phospho-L-aspartate. ATP + L-Aspartate <=> ADP + 4-Phospho-L-aspartate (R00480, EC 2.7.2.4). Catalysed by aspartate kinase: C3E79_00810.
- 4-Phospho-L-aspartate => L-Aspartate 4-semialdehyde. L-Aspartate 4-semialdehyde + Orthophosphate + NADP+ <=> 4-Phospho-L-aspartate + NADPH + H+ (R02291, EC 1.2.1.11). Catalysed by aspartate-semialdehyde dehydrogenase: C3E79_00815.
- 2-Oxoglutarate <=> L-Glutamate. L-Alanine + 2-Oxoglutarate <=> Pyruvate + L-Glutamate (R00258, EC 2.6.1.2). Catalysed by alanine-synthesizing transaminase: C3E79_09910.
- 2-Oxoglutarate => Succinyl-CoA. 2-Oxoglutarate + CoA + NAD+ <=> Succinyl-CoA + CO2 + NADH + H+ (R08549, EC 1.2.1.105). Catalysed by dihydrolipoyl dehydrogenase: lpdA (C3E79_01145); multifunctional 2-oxoglutarate metabolism enzyme: kgd (C3E79_04305).
- 2-Oxoadipate => Glutaryl-CoA. 2-Oxoadipate + CoA + NAD+ <=> Glutaryl-CoA + CO2 + NADH + H+ (R01933, EC 1.2.1.-). Catalysed by dihydrolipoyl dehydrogenase: lpdA.
- Pyruvate => Acetyl-CoA. Pyruvate + CoA + NAD+ <=> Acetyl-CoA + CO2 + NADH + H+ (R00209, EC 1.2.1.104). Catalysed by pyruvate dehydrogenase E1 component: aceE (C3E79_07940); dihydrolipoyl dehydrogenase: lpdA; pyruvate dehydrogenase E2 component (dihydrolipoyllysine-residue acetyltransferase): C3E79_07730.
- 3-Methyl-2-oxobutanoic acid => 2-Methylpropanoyl-CoA. 3-Methyl-2-oxobutanoic acid + CoA + NAD+ <=> 2-Methylpropanoyl-CoA + CO2 + NADH + H+ (R01210, EC 1.2.1.25). Catalysed by dihydrolipoyl dehydrogenase: lpdA.
- 2-Oxobutanoate <=> (S)-2-Aminobutanoate. (S)-2-Aminobutanoate + 2-Oxoglutarate <=> 2-Oxobutanoate + L-Glutamate (R10991, EC 2.6.1.42). Catalysed by branched-chain amino acid aminotransferase: C3E79_07715.
- (S)-3-Methyl-2-oxopentanoic acid => (S)-2-Methylbutanoyl-CoA. (S)-3-Methyl-2-oxopentanoic acid + CoA + NAD+ <=> (S)-2-Methylbutanoyl-CoA + CO2 + NADH + H+ (R03171, EC 1.2.1.25). Catalysed by dihydrolipoyl dehydrogenase: lpdA.
- alpha-Isopropylmalate => (2R,3S)-3-Isopropylmalate. (2R,3S)-3-Isopropylmalate <=> alpha-Isopropylmalate (R10170, EC 4.2.1.33). Catalysed by 3-isopropylmalate/(R)-2-methylmalate dehydratase large subunit: leuC; 3-isopropylmalate/(R)-2-methylmalate dehydratase small subunit: leuD.
- (2R,3S)-3-Isopropylmalate => 4-Methyl-2-oxopentanoate. (2R,3S)-3-Isopropylmalate + NAD+ <=> 4-Methyl-2-oxopentanoate + CO2 + NADH + H+ (R10052, EC 1.1.1.85). Catalysed by 3-isopropylmalate dehydrogenase: C3E79_04780.
- 4-Methyl-2-oxopentanoate <=> L-Leucine. L-Leucine + 2-Oxoglutarate <=> 4-Methyl-2-oxopentanoate + L-Glutamate (R01090, EC 2.6.1.42). Catalysed by branched-chain amino acid aminotransferase: C3E79_07715.
- 4-Methyl-2-oxopentanoate => 3-Methylbutanoyl-CoA. 4-Methyl-2-oxopentanoate + CoA + NAD+ <=> 3-Methylbutanoyl-CoA + CO2 + NADH + H+ (R01651, EC 1.2.1.25). Catalysed by dihydrolipoyl dehydrogenase: lpdA.
- 2-(2'-Methylthio)ethylmalic acid <=> 3-(2'-Methylthio)ethylmalic acid (R08620, EC 4.2.1.170). Catalysed by 3-isopropylmalate/(R)-2-methylmalate dehydratase large subunit: leuC.
- Links 2-Oxo-5-methylthiopentanoic acid and Homomethionine. 2-Oxo-5-methylthiopentanoic acid + L-Amino acid <=> Homomethionine + 2-Oxo acid (R08622, EC 2.6.1.-). Catalysed by branched-chain amino acid aminotransferase: C3E79_07715.
- 2-(3'-Methylthio)propylmalic acid <=> 3-(3'-Methylthio)propylmalic acid (R08624, EC 4.2.1.170). Catalysed by 3-isopropylmalate/(R)-2-methylmalate dehydratase large subunit: leuC.
- Links 2-Oxo-6-methylthiohexanoic acid and Dihomomethionine. 2-Oxo-6-methylthiohexanoic acid + L-Amino acid <=> Dihomomethionine + 2-Oxo acid (R08626, EC 2.6.1.-). Catalysed by branched-chain amino acid aminotransferase: C3E79_07715.
- 2-(4'-Methylthio)butylmalic acid <=> 3-(4'-Methylthio)butylmalic acid (R08628, EC 4.2.1.170). Catalysed by 3-isopropylmalate/(R)-2-methylmalate dehydratase large subunit: leuC.
- 2-(5'-Methylthio)pentylmalic acid <=> 3-(5'-Methylthio)pentylmalic acid (R08634, EC 4.2.1.170). Catalysed by 3-isopropylmalate/(R)-2-methylmalate dehydratase large subunit: leuC.
- 2-(6'-Methylthio)hexylmalic acid <=> 3-(6'-Methylthio)hexylmalic acid (R08641, EC 4.2.1.170). Catalysed by 3-isopropylmalate/(R)-2-methylmalate dehydratase large subunit: leuC.
- 2-(7'-Methylthio)heptylmalic acid <=> 3-(7'-Methylthio)heptylmalic acid (R08645, EC 4.2.1.170). Catalysed by 3-isopropylmalate/(R)-2-methylmalate dehydratase large subunit: leuC.

Modules complete in this genome:
- Valine/isoleucine biosynthesis, pyruvate => valine / 2-oxobutanoate => isoleucine (M00019)
- Ornithine biosynthesis, glutamate => ornithine (M00028)
- Citrate cycle, first carbon oxidation, oxaloacetate => 2-oxoglutarate (M00010)
- Leucine biosynthesis, 2-oxoisovalerate => 2-oxoisocaproate (M00432)
- Pyruvate oxidation, pyruvate => acetyl-CoA (M00307)
